One subsystem of AGORA2 Shigella flexneri 2a str 2457T, a genome-scale metabolic model of Shigella flexneri 2a str 2457T, version 2.01: 13 reactions and 12 genes.

1. Erythrose 4-phosphate dehydrogenase, EC 1.2.1.72
   D-Erythrose 4-phosphate + H2O + NAD+ ⇌ 4-Phospho-D-erythronate + 2 H+ + NADH  (cytosol)
   Genes: 198215.9.957.peg

2. Erythronate 4-phosphate (4per) dehydrogenase, EC 1.1.1.290
   4-Phospho-D-erythronate + NAD+ ⇌ H+ + NADH + 2-Oxo-3-hydroxy-4-phosphobutanoate  (cytosol)
   Genes: 198215.9.382_3.peg

3. O-Phospho-4-hydroxy-L-threonine:2-oxoglutarate aminotransferase, EC 2.6.1.52
   L-glutamate + 2-Oxo-3-hydroxy-4-phosphobutanoate ⇌ 2-Oxoglutarate + O-Phospho-4-hydroxy-L-threonine  (cytosol)
   Genes: 198215.9.3071.peg

4. 4-Hydroxy-L-threonine synthase, EC 4.2.3.1
   H2O + O-Phospho-4-hydroxy-L-threonine → 4-Hydroxy-L-threonine + phosphate  (cytosol)
   Genes: S_RS00020

5. NAD-dependent threonine 4-phosphate dehydrogenase, EC 1.1.1.262
   NAD+ + O-Phospho-4-hydroxy-L-threonine ⇌ 2-Amino-3-oxo-4-phosphonooxybutyrate + H+ + NADH  (cytosol)
   Genes: 198215.9.4927_6.peg

6. pyridoxine 5-phosphate synthase, EC 2.6.99.2
   3-Amino-2-oxopropyl phosphate + 1-deoxy-D-xylulose 5-phosphate → 2 H2O + H+ + Pyridoxine 5-phosphate + phosphate  (cytosol)
   Genes: 198215.9.3132.peg

7. Pyridoxine 5-Phosphate Oxidase, EC 1.4.3.5
   O2 + Pyridoxine 5-phosphate → Hydrogen peroxide + Pyridoxal 5-phosphate  (cytosol)
   Genes: 198215.9.2499.peg

8. pyridoxine 5-phosphate oxidase (anaerboic, EC 1.4.3.5
   NAD+ + Pyridoxine 5-phosphate → H+ + NADH + Pyridoxal 5-phosphate  (cytosol)

9. Pyridoxine biosynthesis glutamine amidotransferase, EC 2.4.2.-
   Glyceraldehyde 3-phosphate + L-glutamine + D-ribulose 5-phosphate(2-) → L-glutamate + 3 H2O + H+ + phosphate + Pyridoxal 5-phosphate  (cytosol)

10. Pyridoxamine Kinase, EC 2.7.1.35
   ATP + Pyridoxamine → ADP + H+ + Pyridoxamine 5-phosphate  (cytosol)
   Genes: S_RS09450 or S_RS13740

11. Pyridoxamine 5-Phosphate Oxidase, EC 1.4.3.5
   H2O + O2 + Pyridoxamine 5-phosphate → Hydrogen peroxide + Ammonium + Pyridoxal 5-phosphate  (cytosol)
   Genes: S_RS09460

12. Pyridoxal Kinase, EC 2.7.1.35
   ATP + Pyridoxal → ADP + H+ + Pyridoxal 5-phosphate  (cytosol)
   Genes: 198215.9.2497_11.peg or 198215.9.471_11.peg

13. Pyridoxine Kinase, EC 2.7.1.35
   ATP + Pyridoxine → ADP + H+ + Pyridoxine 5-phosphate  (cytosol)
   Genes: S_RS09450 or S_RS13740

Subsystem: Vitamin B6 metabolism